AGORA2 Lactobacillus gasseri SJ 9E US: Squalene and cholesterol synthesis
Organism: Lactobacillus gasseri SJ 9E US
6 reactions and 12 genes.
Reactions are grouped by the subsystem they have in other AGORA2 strains.

- 2 H+ + Hydroxymethylglutaryl-CoA + 2 NADH => CoA + (R)-mevalonate + 2 NAD+ in the cytoplasm. Hydroxymethylglutaryl CoA reductase (ir) (EC 1.1.1.88), encoded by HMPREF0516_RS03930. MetaNetX MNXR14942.
- ATP + (R)-mevalonate => (R)-5-phosphonatomevalonate(3-) + ADP + H+ in the cytoplasm. Mevalonate Kinase (ATP) Cytosol, encoded by HMPREF0516_RS02260 or WP_003647271.1 or HMPREF0516_RS06870 or WP_003648130.1. MetaNetX MNXR3507.
- (R)-5-phosphonatomevalonate(3-) + ATP => (R)-5-Diphosphomevalonate + ADP in the cytoplasm. Phosphomevalonate Kinase, Cytosol, encoded by HMPREF0516_RS02270 or WP_003652953.1. MetaNetX MNXR69766.
- (R)-5-Diphosphomevalonate + ATP => ADP + CO2 + Isopentenyl diphosphate + phosphate in the cytoplasm. Diphosphomevalonate Decarboxylase, Cytosol, encoded by WP_003647270.1 or HMPREF0516_RS02265. MetaNetX MNXR68753.
- Isopentenyl diphosphate <=> Dimethylallyl diphosphate in the cytoplasm. Isopentenyl-Diphosphate D-Isomerase (EC 5.3.3.2), encoded by HMPREF0516_RS02275. Rhea 23287; KEGG R01123; MetaNetX MNXR100796.
- CoA + H+ + Hydroxymethylglutaryl-CoA <=> Acetoacetyl-CoA + Acetyl-CoA + H2O in the cytoplasm. Hydroxymethylglutaryl CoA synthase (EC 2.3.3.10), encoded by WP_003646950.1 or HMPREF0516_RS03925. MetaNetX MNXR100660.

Genes: WP_003647270.1, HMPREF0516_RS02265, HMPREF0516_RS03930, WP_003646950.1, HMPREF0516_RS03925, HMPREF0516_RS02275, HMPREF0516_RS02260, WP_003647271.1, HMPREF0516_RS06870, WP_003648130.1, HMPREF0516_RS02270, WP_003652953.1